Carnitine shuttle (cytosolic) in an organism or community that the file does not name
Subsystem of workspaceWorkingMsiModel25Aug (franciscozorrilla/Chalmers-iGEM2018), a genome-scale metabolic model of an organism or community that the file does not name. It holds 57 reactions and 6 genes.

1. HMR_2591, EC 2.3.1.21, 2.3.1.7
   CoA + O-acetylcarnitine <=> acetyl-CoA + L-carnitine  (system)
   Genes: CPT1A or CPT1C or CPT1B or CRAT or CPT2 or CRAT

2. HMR_0159, EC 2.3.1.21, 2.3.1.7
   butyryl-CoA + L-carnitine <=> CoA + O-butanoylcarnitine  (system)
   Genes: CPT1A or CPT1C or CPT1B or CRAT or CPT2

3. HMR_2594, EC 2.3.1.137, 2.3.1.21, 2.3.1.7
   CoA + O-propanoylcarnitine <=> L-carnitine + propanoyl-CoA  (system)
   Genes: CPT1A or CPT1C or CPT1B or CRAT or CPT2 or CRAT

4. HMR_2599, EC 2.3.1.21, 2.3.1.7
   CoA + malonyl-carnitin <=> L-carnitine + malonyl-CoA  (system)
   Genes: CPT1A or CPT1C or CPT1B or CRAT or CPT2 or CRAT

5. Carnitine O-Palmitoyltransferase (HMR_2602), EC 2.3.1.21, 2.3.1.7
   CoA + dodecanoylcarnitine <=> lauroyl-CoA + L-carnitine  (system)
   Genes: CPT1A or CPT1C or CPT1B or CRAT or CPT2 or CRAT

6. HMR_2605, EC 2.3.1.21, 2.3.1.7
   CoA + tridecanoylcarnitine <=> L-carnitine + tridecanoyl-CoA  (system)
   Genes: CPT1A or CPT1C or CPT1B or CRAT or CPT2 or CRAT

7. Carnitine O-Palmitoyltransferase (HMR_2608), EC 2.3.1.21, 2.3.1.7
   CoA + tetradecanoylcarnitine <=> L-carnitine + myristoyl-CoA  (system)
   Genes: CPT1A or CPT1C or CPT1B or CRAT or CPT2 or CRAT

8. Carnitine O-Palmitoyltransferase (HMR_2611), EC 2.3.1.21, 2.3.1.7
   (9E)-tetradecenoyl-CoA + L-carnitine <=> CoA + tetradecenoylcarnitine(5)  (system)
   Genes: CPT1A or CPT1C or CPT1B or CRAT or CPT2 or CRAT

9. HMR_2614, EC 2.3.1.21, 2.3.1.7
   (7Z)-tetradecenoyl-CoA + L-carnitine <=> CoA + tetradecenoylcarnitine(7)  (system)
   Genes: CPT1A or CPT1C or CPT1B or CRAT or CPT2 or CRAT

10. Carnitine O-Palmitoyltransferase (HMR_2620), EC 2.3.1.21, 2.3.1.7
   5-tetradecenoyl-CoA + L-carnitine <=> CoA + tetradecenoylcarnitine(9)  (system)
   Genes: CPT1A or CPT1C or CPT1B or CRAT or CPT2 or CRAT

11. HMR_2623, EC 2.3.1.21, 2.3.1.7
   CoA + pentadecanoylcarnitine <=> L-carnitine + pentadecanoyl-CoA  (system)
   Genes: CPT1A or CPT1C or CPT1B or CRAT or CPT2 or CRAT

12. HMR_2626, EC 2.3.1.21, 2.3.1.7
   CoA + L-palmitoylcarnitine <=> L-carnitine + palmitoyl-CoA  (system)
   Genes: CPT1A or CPT1C or CPT1B or CRAT or CPT2 or CRAT

13. Carnitine O-Palmitoyltransferase (HMR_2633), EC 2.3.1.21, 2.3.1.7
   7-hexadecenoyl-CoA + L-carnitine <=> CoA + hexadecenoylcarnitine(9)  (system)
   Genes: CPT1A or CPT1C or CPT1B or CRAT or CPT2 or CRAT

14. HMR_2636, EC 2.3.1.21, 2.3.1.7
   CoA + palmitoleoyl-carnitine <=> L-carnitine + palmitoleoyl-CoA  (system)
   Genes: CPT1A or CPT1C or CPT1B or CRAT or CPT2 or CRAT

15. HMR_2642, EC 2.3.1.21, 2.3.1.7
   CoA + heptadecanoylcarnitine <=> heptadecanoyl-CoA + L-carnitine  (system)
   Genes: CPT1A or CPT1C or CPT1B or CRAT or CPT2 or CRAT

16. Carnitine O-Palmitoyltransferase (HMR_2648), EC 2.3.1.21, 2.3.1.7
   (10Z)-heptadecenoyl-CoA + L-carnitine <=> CoA + heptadecenoylcarnitine(7)  (system)
   Genes: CPT1A or CPT1C or CPT1B or CRAT or CPT2 or CRAT

17. Carnitine O-Palmitoyltransferase (HMR_2651), EC 2.3.1.21, 2.3.1.7
   9-heptadecenoyl-CoA + L-carnitine <=> CoA + heptadecenoylcarnitine(8)  (system)
   Genes: CPT1A or CPT1C or CPT1B or CRAT or CPT2 or CRAT

18. HMR_2654, EC 2.3.1.21, 2.3.1.7
   CoA + stearoylcarnitine <=> L-carnitine + stearoyl-CoA  (system)
   Genes: CPT1A or CPT1C or CPT1B or CRAT or CPT2 or CRAT

19. Carnitine O-Palmitoyltransferase (HMR_2657), EC 2.3.1.21, 2.3.1.7
   (13Z)-octadecenoyl-CoA + L-carnitine <=> CoA + octadecenoylcarnitine(5)  (system)
   Genes: CPT1A or CPT1C or CPT1B or CRAT or CPT2 or CRAT

20. HMR_2660, EC 2.3.1.21, 2.3.1.7
   CoA + octadecenoylcarnitine(7) <=> cis-vaccenoyl-CoA + L-carnitine  (system)
   Genes: CPT1A or CPT1C or CPT1B or CRAT or CPT2 or CRAT

21. HMR_2663, EC 2.3.1.21, 2.3.1.7
   CoA + L-oleoylcarnitine <=> L-carnitine + oleoyl-CoA  (system)
   Genes: CPT1A or CPT1C or CPT1B or CRAT or CPT2 or CRAT

22. Carnitine O-Palmitoyltransferase (HMR_2666), EC 2.3.1.21, 2.3.1.7
   (9E)-octadecenoyl-CoA + L-carnitine <=> (9E)-octadecenoylcarnitine + CoA  (system)
   Genes: CPT1A or CPT1C or CPT1B or CRAT or CPT2

23. Carnitine O-Palmitoyltransferase (HMR_2669), EC 2.3.1.21, 2.3.1.7
   (7Z)-octadecenoyl-CoA + L-carnitine <=> CoA + octadecenoylcarnitine(11)  (system)
   Genes: CPT1A or CPT1C or CPT1B or CRAT or CPT2 or CRAT

24. HMR_2672, EC 2.3.1.21, 2.3.1.7
   (6Z,9Z)-octadecadienoyl-CoA + L-carnitine <=> (6Z,9Z)-octadecadienoylcarnitine + CoA  (system)
   Genes: CPT1A or CPT1C or CPT1B or CRAT or CPT2

25. Carnitine O-Palmitoyltransferase (HMR_2675), EC 2.3.1.21, 2.3.1.7
   CoA + nonadecanoylcarnitine <=> L-carnitine + nonadecanoyl-CoA  (system)
   Genes: CPT1A or CPT1C or CPT1B or CRAT or CPT2 or CRAT

26. HMR_2678, EC 2.3.1.21, 2.3.1.7
   CoA + eicosanoylcarnitine <=> eicosanoyl-CoA + L-carnitine  (system)
   Genes: CPT1A or CPT1C or CPT1B or CRAT or CPT2 or CRAT

27. Carnitine O-Palmitoyltransferase (HMR_2681), EC 2.3.1.21, 2.3.1.7
   (13Z)-eicosenoyl-CoA + L-carnitine <=> CoA + eicosenoylcarnitine(7)  (system)
   Genes: CPT1A or CPT1C or CPT1B or CRAT or CPT2 or CRAT

28. Carnitine O-Palmitoyltransferase (HMR_2684), EC 2.3.1.21, 2.3.1.7
   (11Z)-eicosenoyl-CoA + L-carnitine <=> CoA + eicosenoylcarnitine(9)  (system)
   Genes: CPT1A or CPT1C or CPT1B or CRAT or CPT2 or CRAT

29. Carnitine O-Palmitoyltransferase (HMR_2687), EC 2.3.1.21, 2.3.1.7
   9-eicosenoyl-CoA + L-carnitine <=> CoA + eicosenoylcarnitine(11)  (system)
   Genes: CPT1A or CPT1C or CPT1B or CRAT or CPT2 or CRAT

30. Carnitine O-Palmitoyltransferase (HMR_2690), EC 2.3.1.21, 2.3.1.7
   (8Z,11Z)-eicosadienoyl-CoA + L-carnitine <=> (8Z,11Z)-eicosadienoylcarnitine + CoA  (system)
   Genes: CPT1A or CPT1C or CPT1B or CRAT or CPT2 or CRAT

31. Carnitine O-Palmitoyltransferase (HMR_2693), EC 2.3.1.21, 2.3.1.7
   (5Z,8Z,11Z)-eicosatrienoyl-CoA + L-carnitine <=> (5Z,8Z,11Z)-eicosatrienoylcarnitine + CoA  (system)
   Genes: CPT1A or CPT1C or CPT1B or CRAT or CPT2 or CRAT

32. Carnitine O-Palmitoyltransferase (HMR_2699), EC 2.3.1.21, 2.3.1.7
   CoA + heneicosanoylcarnitine <=> heneicosanoyl-CoA + L-carnitine  (system)
   Genes: CPT1A or CPT1C or CPT1B or CRAT or CPT2 or CRAT

33. Carnitine O-Palmitoyltransferase (HMR_2702), EC 2.3.1.21, 2.3.1.7
   CoA + docosanoylcarnitine <=> docosanoyl-CoA + L-carnitine  (system)
   Genes: CPT1A or CPT1C or CPT1B or CRAT or CPT2 or CRAT

34. Carnitine O-Palmitoyltransferase (HMR_2705), EC 2.3.1.21, 2.3.1.7
   (13Z)-docosenoyl-CoA + L-carnitine <=> CoA + docosenoylcarnitine  (system)
   Genes: CPT1A or CPT1C or CPT1B or CRAT or CPT2 or CRAT

35. Carnitine O-Palmitoyltransferase (HMR_2708), EC 2.3.1.21, 2.3.1.7
   (11Z)-docosenoyl-CoA + L-carnitine <=> CoA + docosenoylcarnitine(11)  (system)
   Genes: CPT1A or CPT1C or CPT1B or CRAT or CPT2 or CRAT

36. Carnitine O-Palmitoyltransferase (HMR_2711), EC 2.3.1.21, 2.3.1.7
   CoA + octadecatrienoylcarnitine <=> L-carnitine + linolenoyl-CoA  (system)
   Genes: CPT1A or CPT1C or CPT1B or CRAT or CPT2 or CRAT

37. HMR_2714, EC 2.3.1.21, 2.3.1.7
   (6Z,9Z,12Z,15Z)-octadecatetraenoyl-CoA + L-carnitine <=> (6Z,9Z,12Z,15Z)-octadecatetraenoylcarnitine + CoA  (system)
   Genes: CPT1A or CPT1C or CPT1B or CRAT or CPT2 or CRAT

38. HMR_2717, EC 2.3.1.21, 2.3.1.7
   (8Z,11Z,14Z,17Z)-eicosatetraenoyl-CoA + L-carnitine <=> (8Z,11Z,14Z,17Z)-eicosatetraenoylcarnitine + CoA  (system)
   Genes: CPT1A or CPT1C or CPT1B or CRAT or CPT2 or CRAT

39. HMR_2720, EC 2.3.1.21, 2.3.1.7
   (5Z,8Z,11Z,14Z,17Z)-eicosapentaenoyl-CoA + L-carnitine <=> (5Z,8Z,11Z,14Z,17Z)-eicosapentaenoylcarnitine + CoA  (system)
   Genes: CPT1A or CPT1C or CPT1B or CRAT or CPT2 or CRAT

40. HMR_2726, EC 2.3.1.21, 2.3.1.7
   (7Z,10Z,13Z,16Z,19Z)-docosapentaenoyl-CoA + L-carnitine <=> (7Z,10Z,13Z,16Z,19Z)-docosapentaenoylcarnitine + CoA  (system)
   Genes: CPT1A or CPT1C or CPT1B or CRAT or CPT2 or CRAT

41. HMR_2730, EC 2.3.1.21, 2.3.1.7
   (4Z,7Z,10Z,13Z,16Z,19Z)-docosahexaenoyl-CoA + L-carnitine <=> CoA + docosahexaenoylcarnitine  (system)
   Genes: CPT1A or CPT1C or CPT1B or CRAT or CPT2 or CRAT

42. Carnitine O-Palmitoyltransferase (HMR_2733), EC 2.3.1.21, 2.3.1.7
   (11Z,14Z,17Z)-eicosatrienoyl-CoA + L-carnitine <=> (11Z,14Z,17Z)-eicosatrienoylcarnitine + CoA  (system)
   Genes: CPT1A or CPT1C or CPT1B or CRAT or CPT2 or CRAT

43. Carnitine O-Palmitoyltransferase (HMR_2736), EC 2.3.1.21, 2.3.1.7
   13,16,19-docosatrienoyl-CoA + L-carnitine <=> 13,16,19-docosatrienoylcarnitine + CoA  (system)
   Genes: CPT1A or CPT1C or CPT1B or CRAT or CPT2 or CRAT

44. Carnitine O-Palmitoyltransferase (HMR_2739), EC 2.3.1.21, 2.3.1.7
   10,13,16,19-docosatetraenoyl-CoA + L-carnitine <=> 10,13,16,19-docosatetraenoylcarnitine + CoA  (system)
   Genes: CPT1A or CPT1C or CPT1B or CRAT or CPT2 or CRAT

45. HMR_2742, EC 2.3.1.21, 2.3.1.7
   CoA + linoleic-carnitine <=> L-carnitine + linoleoyl-CoA  (system)
   Genes: CPT1A or CPT1C or CPT1B or CRAT

46. HMR_2746, EC 2.3.1.21, 2.3.1.7
   CoA + gamma-linolenoylcarnitine <=> gamma-linolenoyl-CoA + L-carnitine  (system)
   Genes: CPT1A or CPT1C or CPT1B or CRAT or CPT2 or CRAT

47. HMR_2752, EC 2.3.1.21, 2.3.1.7
   CoA + eicosatrienoylcarnitine <=> dihomo-gamma-linolenoyl-CoA + L-carnitine  (system)
   Genes: CPT1A or CPT1C or CPT1B or CRAT or CPT2 or CRAT

48. HMR_2755, EC 2.3.1.21, 2.3.1.7
   arachidonyl-carnitine + CoA <=> arachidonyl-CoA + L-carnitine  (system)
   Genes: CPT1A or CPT1C or CPT1B or CRAT or CPT2 or CRAT

49. HMR_2759, EC 2.3.1.21, 2.3.1.7
   (7Z,10Z,13Z,16Z)-docosatetraenoyl-CoA + L-carnitine <=> CoA + ocosatetraenoylcarnitine  (system)
   Genes: CPT1A or CPT1C or CPT1B or CRAT or CPT2 or CRAT

50. HMR_2762, EC 2.3.1.21, 2.3.1.7
   (4Z,7Z,10Z,13Z,16Z)-docosapentaenoyl-CoA + L-carnitine <=> (4Z,7Z,10Z,13Z,16Z)-docosapentaenoylcarnitine + CoA  (system)
   Genes: CPT1A or CPT1C or CPT1B or CRAT or CPT2 or CRAT

51. Carnitine O-Palmitoyltransferase (HMR_2768), EC 2.3.1.21, 2.3.1.7
   (11Z,14Z)-eicosadienoyl-CoA + L-carnitine <=> CoA + eicosadienoylcarnitine  (system)
   Genes: CPT1A or CPT1C or CPT1B or CRAT or CPT2 or CRAT

52. Carnitine O-Palmitoyltransferase (HMR_2771), EC 2.3.1.21, 2.3.1.7
   (13Z,16Z)-docosadienoyl-CoA + L-carnitine <=> (13Z,16Z)-docosadienoylcarnitine + CoA  (system)
   Genes: CPT1A or CPT1C or CPT1B or CRAT or CPT2 or CRAT

53. Carnitine O-Palmitoyltransferase (HMR_2774), EC 2.3.1.21, 2.3.1.7
   10,13,16-docosatrienoyl-CoA + L-carnitine <=> 10,13,16-docosatrienoylcarnitine + CoA  (system)
   Genes: CPT1A or CPT1C or CPT1B or CRAT or CPT2 or CRAT

54. HMR_2877, EC 2.3.1.21, 2.3.1.7
   12,15,18,21-tetracosatetraenoyl-CoA + L-carnitine <=> 12,15,18,21-tetracosatetraenoylcarnitine + CoA  (system)
   Genes: CPT1A or CPT1C or CPT1B or CRAT

55. HMR_3032, EC 2.3.1.137, 2.3.1.21
   CoA + L-octanoylcarnitine <=> L-carnitine + octanoyl-CoA  (system)
   Genes: CPT1A or CPT1C or CPT1B or CROT

56. HMR_3521
   4(R),8-dimethyl-nonanoyl-CoA + L-carnitine <=> 4,8-dimethylnonanoylcarnitine + CoA  (system)

57. HMR_8419
   2(S),6-dimethyl-heptanoyl-CoA + L-carnitine <=> 2,6-dimethylheptanoyl-carnitine + CoA  (system)